# Cardiolipin Biosynthesis CL(13:0/i-14:0/19:0/22:0) (SMP0197488)

Organism: Homo sapiens
Category: Metabolite Pathway / Metabolic

## Description
Cardiolipin (CL) is an important component of the inner mitochondrial membrane where it constitutes about 20% of the total lipid composition. It is essential for the optimal function of numerous enzymes that are involved in mitochondrial energy metabolism (Wikipedia). Cardiolipin biosynthesis occurs mainly in the mitochondria, but there also exists an alternative synthesis route for CDP-diacylglycerol that takes place in the endoplasmic reticulum. This second route may supplement this pathway. All membrane-localized enzymes are coloured dark green in the image. First, dihydroxyacetone phosphate (or glycerone phosphate) from glycolysis is used by the cytosolic enzyme glycerol-3-phosphate dehydrogenase [NAD(+)] to synthesize sn-glycerol 3-phosphate. Second, the mitochondrial outer membrane enzyme glycerol-3-phosphate acyltransferase esterifies an acyl-group to the sn-1 position of sn-glycerol 3-phosphate to form 1-acyl-sn-glycerol 3-phosphate (lysophosphatidic acid or LPA). Third, the enzyme 1-acyl-sn-glycerol-3-phosphate acyltransferase converts LPA into phosphatidic acid (PA or 1,2-diacyl-sn-glycerol 3-phosphate) by esterifying an acyl-group to the sn-2 position of the glycerol backbone. PA is then transferred to the inner mitochondrial membrane to continue cardiolipin synthesis. Fourth, magnesium-dependent phosphatidate cytidylyltransferase catalyzes the conversion of PA into CDP-diacylglycerol. Fifth, CDP-diacylglycerol--glycerol-3-phosphate 3-phosphatidyltransferase synthesizes phosphatidylglycerophosphate (PGP). Sixth, phosphatidylglycerophosphatase and protein-tyrosine phosphatase dephosphorylates PGP to form phosphatidylglycerol (PG). Last, cardiolipin synthase catalyzes the synthesis of cardiolipin by transferring a phosphatidyl group from a second CDP-diacylglycerol to PG. It requires a divalent metal cation cofactor.

## References
PMID 16678169, PMID 21173190, PMID 22409430, PMID 18238778, PMID 16460752, PMID 24549054, PMID 7772607, PMID 14702039, PMID 17974005